One subsystem of Lactobacillus sakei strain RI-410 (Tjmoutinho/Lactobacillus), a genome-scale metabolic model of Latilactobacillus sakei: 95 reactions and 64 genes.
The model file names no subsystems; reactions are grouped by the subsystem or pathway that their identifiers have in BiGG, VMH, KEGG or MetaCyc, so a group may be only a fragment of its pathway.

- H2O [cytosol] + ATP [cytosol] + L-methionine R-oxide [extracellular] -> ADP [cytosol] + Phosphate [cytosol] + H+ [cytosol] + L-methionine R-oxide [cytosol]. L-methionine R-oxide transport via ABC system, encoded by 1599__SBML_DOT)SBML_DOT__peg_._855 and 1599__SBML_DOT)SBML_DOT__peg_._856.
- H2O [cytosol] + ATP [cytosol] + Pb [cytosol] -> ADP [cytosol] + Phosphate [cytosol] + H+ [cytosol] + Pb [extracellular]. Lead (Pb+2) ABC transporter, encoded by 1599__SBML_DOT)SBML_DOT__peg_._1140 or 1599__SBML_DOT)SBML_DOT__peg_._1686 or 1599__SBML_DOT)SBML_DOT__peg_._1765 or 1599__SBML_DOT)SBML_DOT__peg_._350 or 1599__SBML_DOT)SBML_DOT__peg_._465.
- H2O [cytosol] + ATP [cytosol] + L-alanylglycine [extracellular] -> ADP [cytosol] + Phosphate [cytosol] + H+ [cytosol] + L-alanylglycine [cytosol]. oligopeptide-transporting ATPase (EC 3.6.3.23, 3.A.1.5.-), encoded by 1599__SBML_DOT)SBML_DOT__peg_._592 or 1599__SBML_DOT)SBML_DOT__peg_._594 or 1599__SBML_DOT)SBML_DOT__peg_._593 or (1599__SBML_DOT)SBML_DOT__peg_._596 or 1599__SBML_DOT)SBML_DOT__peg_._677).
- H2O [cytosol] + ATP [cytosol] + ala-L-Thr-L [extracellular] -> ADP [cytosol] + Phosphate [cytosol] + H+ [cytosol] + ala-L-Thr-L [cytosol]. Dipeptide transport via ABC system (ala-thr) (EC 3.A.1.5.-), encoded by 1599__SBML_DOT)SBML_DOT__peg_._592 or 1599__SBML_DOT)SBML_DOT__peg_._594 or 1599__SBML_DOT)SBML_DOT__peg_._593 or (1599__SBML_DOT)SBML_DOT__peg_._596 or 1599__SBML_DOT)SBML_DOT__peg_._677).
- H2O [cytosol] + ATP [cytosol] + ala-L-glu-L [extracellular] -> ADP [cytosol] + Phosphate [cytosol] + H+ [cytosol] + ala-L-glu-L [cytosol]. Dipeptide transport via ABC system (ala-glu) (EC 3.A.1.5.-), encoded by 1599__SBML_DOT)SBML_DOT__peg_._592 or 1599__SBML_DOT)SBML_DOT__peg_._594 or 1599__SBML_DOT)SBML_DOT__peg_._593 or (1599__SBML_DOT)SBML_DOT__peg_._596 or 1599__SBML_DOT)SBML_DOT__peg_._677).
- Phosphoenolpyruvate [cytosol] + Salicin [extracellular] <-> Pyruvate [cytosol] + Salicin-6P [cytosol]. salicin transport via PEP:Pyr PTS, encoded by 1599__SBML_DOT)SBML_DOT__peg_._1142.
- Phosphoenolpyruvate [cytosol] + GLUM [extracellular] <-> Pyruvate [cytosol] + D-Glucosamine phosphate [cytosol]. D-glucosamine transport via PEP:Pyr PTS, encoded by 1599__SBML_DOT)SBML_DOT__peg_._1142.
- Phosphoenolpyruvate [cytosol] + D-Fructose [extracellular] <-> Pyruvate [cytosol] + D-fructose-1-phosphate [cytosol]. D-fructose transport via PEP:Pyr PTS, encoded by 1599__SBML_DOT)SBML_DOT__peg_._1142 and 1599__SBML_DOT)SBML_DOT__peg_._1426 and 1599__SBML_DOT)SBML_DOT__peg_._1426 and 1599__SBML_DOT)SBML_DOT__peg_._1426.
- Phosphoenolpyruvate [cytosol] + D-Mannitol [extracellular] <-> Pyruvate [cytosol] + D-mannitol-1-phosphate [cytosol]. mannitol transport via PEP:Pyr PTS, encoded by 1599__SBML_DOT)SBML_DOT__peg_._1142.
- Phosphoenolpyruvate [cytosol] + Maltose [extracellular] <-> Pyruvate [cytosol] + maltose-6-phosphate [cytosol]. maltose transport via PEP:Pyr PTS, encoded by 1599__SBML_DOT)SBML_DOT__peg_._1142.
- Phosphoenolpyruvate [cytosol] + Sucrose [extracellular] <-> Pyruvate [cytosol] + 6-Phosphosucrose [cytosol]. sucrose transport via PEP:Pyr PTS, encoded by 1599__SBML_DOT)SBML_DOT__peg_._1043 and 1599__SBML_DOT)SBML_DOT__peg_._1043 and 1599__SBML_DOT)SBML_DOT__peg_._1142.
- Phosphoenolpyruvate [cytosol] + Dulcose [extracellular] <-> Pyruvate [cytosol] + Galactitol 1-phosphate [cytosol]. Galactitol transport via PEP:Pyr PTS, encoded by 1599__SBML_DOT)SBML_DOT__peg_._1142.
- Phosphoenolpyruvate [cytosol] + N-Acetyl-D-glucosamine [extracellular] <-> Pyruvate [cytosol] + N-Acetyl-D-glucosamine 6-phosphate [cytosol]. N-Acetyl-D-glucosamine transport via PEP:Pyr PTS, encoded by 1599__SBML_DOT)SBML_DOT__peg_._1142 and 1599__SBML_DOT)SBML_DOT__peg_._199 and 1599__SBML_DOT)SBML_DOT__peg_._199.
- Phosphoenolpyruvate [cytosol] + Ursin [extracellular] <-> Pyruvate [cytosol] + Arbutin-6P [cytosol]. arbutin transport via PEP:Pyr PTS, encoded by 1599__SBML_DOT)SBML_DOT__peg_._1142.
- Phosphoenolpyruvate [cytosol] + Sorbitol [extracellular] <-> Pyruvate [cytosol] + Sorbitol 6-phosphate [cytosol]. D-sorbitol transport via PEP:Pyr PTS, encoded by 1599__SBML_DOT)SBML_DOT__peg_._1142.
- Phosphoenolpyruvate [cytosol] + D-Mannose [extracellular] <-> Pyruvate [cytosol] + D-mannose-6-phosphate [cytosol]. D-mannose transport via PEP:Pyr PTS, encoded by 1599__SBML_DOT)SBML_DOT__peg_._1966 or (1599__SBML_DOT)SBML_DOT__peg_._1142 and 1599__SBML_DOT)SBML_DOT__peg_._1967 and 1599__SBML_DOT)SBML_DOT__peg_._1968 and 1599__SBML_DOT)SBML_DOT__peg_._1968).
- D-Glucose [extracellular] + Phosphoenolpyruvate [cytosol] <-> Pyruvate [cytosol] + D-glucose-6-phosphate [cytosol]. D-glucose transport via PEP:Pyr PTS, encoded by 1599__SBML_DOT)SBML_DOT__peg_._1142.
- Phosphoenolpyruvate [cytosol] + TRHL [extracellular] <-> Pyruvate [cytosol] + Trehalose 6-phosphate [cytosol]. trehalose transport via PEP:Pyr PTS, encoded by 1599__SBML_DOT)SBML_DOT__peg_._1142 and 1599__SBML_DOT)SBML_DOT__peg_._1262 and 1599__SBML_DOT)SBML_DOT__peg_._1262.
- Phosphoenolpyruvate [cytosol] + CELB [extracellular] <-> Pyruvate [cytosol] + cellobiose 6-phoshate [cytosol]. cellobiose transport via PEP:Pyr PTS, encoded by ((1599__SBML_DOT)SBML_DOT__peg_._1137 or 1599__SBML_DOT)SBML_DOT__peg_._1519 or 1599__SBML_DOT)SBML_DOT__peg_._514) and 1599__SBML_DOT)SBML_DOT__peg_._791) or 1599__SBML_DOT)SBML_DOT__peg_._43.
- H2O [cytosol] + ATP [cytosol] + Cd2+ [cytosol] -> ADP [cytosol] + Phosphate [cytosol] + H+ [cytosol] + Cd2+ [extracellular]. Cadmium-translocating P-type ATPase (EC 3.6.3.3, 3.6.3.46, 3.A.3.-.-), encoded by 1599__SBML_DOT)SBML_DOT__peg_._1140 or 1599__SBML_DOT)SBML_DOT__peg_._1686 or 1599__SBML_DOT)SBML_DOT__peg_._1765 or 1599__SBML_DOT)SBML_DOT__peg_._350 or 1599__SBML_DOT)SBML_DOT__peg_._465.
- H2O [cytosol] -> H2O [extracellular]. H2Ot5, no gene assigned.
- L-Glutamate [extracellular] + Na+ [extracellular] <-> L-Glutamate [cytosol] + Na+ [cytosol]. Na+/glutamate symport, encoded by 1599__SBML_DOT)SBML_DOT__peg_._1969.
- H+ [extracellular] + L-Arabinose [extracellular] <-> H+ [cytosol] + L-Arabinose [cytosol]. L-arabinose transport via proton symport, encoded by 1599__SBML_DOT)SBML_DOT__peg_._1944.
- H2O [cytosol] + ATP [cytosol] + Cys-Gly [extracellular] -> ADP [cytosol] + Phosphate [cytosol] + H+ [cytosol] + Cys-Gly [cytosol]. oligopeptide-transporting ATPase (EC 3.6.3.23, 3.A.1.5.-), encoded by 1599__SBML_DOT)SBML_DOT__peg_._592 or 1599__SBML_DOT)SBML_DOT__peg_._594 or 1599__SBML_DOT)SBML_DOT__peg_._593 or (1599__SBML_DOT)SBML_DOT__peg_._596 or 1599__SBML_DOT)SBML_DOT__peg_._677).
- H+ [extracellular] + GLCN [extracellular] <-> H+ [cytosol] + GLCN [cytosol]. D-gluconate transport via proton symport, reversible, encoded by 1599__SBML_DOT)SBML_DOT__peg_._138.
- L-Arginine [extracellular] + Ornithine [cytosol] <-> L-Arginine [cytosol] + Ornithine [extracellular]. arginine/ornithine antiporter, encoded by 1599__SBML_DOT)SBML_DOT__peg_._1103 or 1599__SBML_DOT)SBML_DOT__peg_._64 or 1599__SBML_DOT)SBML_DOT__peg_._66.
- H2O [cytosol] + ATP [cytosol] + Gly-Met [extracellular] -> ADP [cytosol] + Phosphate [cytosol] + H+ [cytosol] + Gly-Met [cytosol]. oligopeptide-transporting ATPase (EC 3.6.3.23, 3.A.1.5.-), encoded by 1599__SBML_DOT)SBML_DOT__peg_._592 or 1599__SBML_DOT)SBML_DOT__peg_._594 or 1599__SBML_DOT)SBML_DOT__peg_._593 or (1599__SBML_DOT)SBML_DOT__peg_._596 or 1599__SBML_DOT)SBML_DOT__peg_._677).
- H2O [cytosol] + ATP [cytosol] + Phosphate [extracellular] <-> ADP [cytosol] + 2 Phosphate [cytosol] + H+ [cytosol]. phosphate-transporting ATPase (EC 3.6.3.27, 3.A.1.7.-, 7.3.2.1), encoded by (1599__SBML_DOT)SBML_DOT__peg_._722 or 1599__SBML_DOT)SBML_DOT__peg_._723) and (1599__SBML_DOT)SBML_DOT__peg_._726 or 1599__SBML_DOT)SBML_DOT__peg_._860) and 1599__SBML_DOT)SBML_DOT__peg_._724 and 1599__SBML_DOT)SBML_DOT__peg_._725.
- H2O [cytosol] + ATP [cytosol] + L-Methionine [extracellular] -> ADP [cytosol] + Phosphate [cytosol] + L-Methionine [cytosol] + H+ [cytosol]. nonpolar-amino-acid-transporting ATPase (EC 3.6.3.22), encoded by 1599__SBML_DOT)SBML_DOT__peg_._855 and 1599__SBML_DOT)SBML_DOT__peg_._856.
- H2O [cytosol] + ATP [cytosol] + Choline sulfate [extracellular] -> ADP [cytosol] + Phosphate [cytosol] + H+ [cytosol] + Choline sulfate [cytosol]. Choline ABC transport, encoded by 1599__SBML_DOT)SBML_DOT__peg_._1354.
- H2O [cytosol] + ATP [cytosol] + Zn2+ [extracellular] -> ADP [cytosol] + Phosphate [cytosol] + Zn2+ [cytosol] + H+ [cytosol]. zinc transport via ABC system (EC 3.A.1.15.-, 7.2.2.s), encoded by 1599__SBML_DOT)SBML_DOT__peg_._122.
- H2O [cytosol] + ATP [cytosol] + Choline [extracellular] -> ADP [cytosol] + Phosphate [cytosol] + H+ [cytosol] + Choline [cytosol]. choline transport via ABC system, encoded by 1599__SBML_DOT)SBML_DOT__peg_._1354.
- H2O [cytosol] + ATP [cytosol] + ala-L-asp-L [extracellular] -> ADP [cytosol] + Phosphate [cytosol] + H+ [cytosol] + ala-L-asp-L [cytosol]. oligopeptide-transporting ATPase (EC 3.6.3.23, 3.A.1.5.-), encoded by 1599__SBML_DOT)SBML_DOT__peg_._592 or 1599__SBML_DOT)SBML_DOT__peg_._594 or 1599__SBML_DOT)SBML_DOT__peg_._593 or (1599__SBML_DOT)SBML_DOT__peg_._596 or 1599__SBML_DOT)SBML_DOT__peg_._677).
- H2O [cytosol] + ATP [cytosol] + Gly-Phe [extracellular] -> ADP [cytosol] + Phosphate [cytosol] + H+ [cytosol] + Gly-Phe [cytosol]. Gly-Phe ABC transporters (EC 3.A.1.5.-), encoded by 1599__SBML_DOT)SBML_DOT__peg_._592 or 1599__SBML_DOT)SBML_DOT__peg_._594 or 1599__SBML_DOT)SBML_DOT__peg_._593 or (1599__SBML_DOT)SBML_DOT__peg_._596 or 1599__SBML_DOT)SBML_DOT__peg_._677).
- L-Serine [extracellular] + H+ [extracellular] <-> L-Serine [cytosol] + H+ [cytosol]. SERt2 (EC 2.A.42.-.-), encoded by 1599__SBML_DOT)SBML_DOT__peg_._1075.
- H+ [extracellular] + Xylose [extracellular] <-> H+ [cytosol] + Xylose [cytosol]. D-xylose transport in via proton symport, encoded by 1599__SBML_DOT)SBML_DOT__peg_._1944.
- H2O [cytosol] + ATP [cytosol] + D-Methionine [extracellular] -> ADP [cytosol] + Phosphate [cytosol] + H+ [cytosol] + D-Methionine [cytosol]. D-methionine transport via ABC system (EC 7.4.2.j), encoded by 1599__SBML_DOT)SBML_DOT__peg_._855 and 1599__SBML_DOT)SBML_DOT__peg_._856.
- H2O [cytosol] + ATP [cytosol] + Butyro-betaine [extracellular] -> ADP [cytosol] + Phosphate [cytosol] + H+ [cytosol] + Butyro-betaine [cytosol]. Butyro-betaine ABC transport, encoded by (1599__SBML_DOT)SBML_DOT__peg_._1936 or 1599__SBML_DOT)SBML_DOT__peg_._510) and (1599__SBML_DOT)SBML_DOT__peg_._1936 or 1599__SBML_DOT)SBML_DOT__peg_._511) and 1599__SBML_DOT)SBML_DOT__peg_._509.
- H2O [cytosol] + ATP [cytosol] + Gly-Cys [extracellular] -> ADP [cytosol] + Phosphate [cytosol] + H+ [cytosol] + Gly-Cys [cytosol]. Gly-Cys ABC transporters (EC 3.A.1.5.-), encoded by 1599__SBML_DOT)SBML_DOT__peg_._592 or 1599__SBML_DOT)SBML_DOT__peg_._594 or 1599__SBML_DOT)SBML_DOT__peg_._593 or (1599__SBML_DOT)SBML_DOT__peg_._596 or 1599__SBML_DOT)SBML_DOT__peg_._677).
- H+ [extracellular] + XAN [extracellular] <-> H+ [cytosol] + XAN [cytosol]. Xanthine ion-coupled transport (EC 2.A.40.-.-), encoded by 1599__SBML_DOT)SBML_DOT__peg_._159.
- H2O [cytosol] + ATP [cytosol] + Gly-Gln [extracellular] -> ADP [cytosol] + Phosphate [cytosol] + H+ [cytosol] + Gly-Gln [cytosol]. oligopeptide-transporting ATPase (EC 3.6.3.23, 3.A.1.5.-), encoded by 1599__SBML_DOT)SBML_DOT__peg_._592 or 1599__SBML_DOT)SBML_DOT__peg_._594 or 1599__SBML_DOT)SBML_DOT__peg_._593 or (1599__SBML_DOT)SBML_DOT__peg_._596 or 1599__SBML_DOT)SBML_DOT__peg_._677).
- H+ [extracellular] + Allantoin [extracellular] <-> H+ [cytosol] + Allantoin [cytosol]. allantoin transport in via proton symport, encoded by 1599__SBML_DOT)SBML_DOT__peg_._1272.
- H+ [extracellular] + Galactose [extracellular] <-> H+ [cytosol] + Galactose [cytosol]. D-galactose transport in via proton symport, encoded by 1599__SBML_DOT)SBML_DOT__peg_._1944.
- H+ [extracellular] + Cytosine [extracellular] <-> H+ [cytosol] + Cytosine [cytosol]. cytosine transport in via proton symport, encoded by 1599__SBML_DOT)SBML_DOT__peg_._1272.
- H+ [extracellular] + Thiamin [extracellular] <-> H+ [cytosol] + Thiamin [cytosol]. Thiamine transporter, encoded by 1599__SBML_DOT)SBML_DOT__peg_._1272.
- L-Lysine [extracellular] + H+ [extracellular] <-> L-Lysine [cytosol] + H+ [cytosol]. L-lysine reversible transport via proton symport, encoded by 1599__SBML_DOT)SBML_DOT__peg_._1907.
- H2O [cytosol] + ATP [cytosol] + BET [extracellular] -> ADP [cytosol] + Phosphate [cytosol] + H+ [cytosol] + BET [cytosol]. Glycine betaine transport via ABC system (EC 3.A.1.12.-), encoded by ((1599__SBML_DOT)SBML_DOT__peg_._1936 or 1599__SBML_DOT)SBML_DOT__peg_._510) and (1599__SBML_DOT)SBML_DOT__peg_._1936 or 1599__SBML_DOT)SBML_DOT__peg_._511) and 1599__SBML_DOT)SBML_DOT__peg_._509) or 1599__SBML_DOT)SBML_DOT__peg_._509.
- H2O [cytosol] + ATP [cytosol] + Gly-Tyr [extracellular] -> ADP [cytosol] + Phosphate [cytosol] + H+ [cytosol] + Gly-Tyr [cytosol]. Gly-Try ABC transporters (EC 3.A.1.5.-), encoded by 1599__SBML_DOT)SBML_DOT__peg_._592 or 1599__SBML_DOT)SBML_DOT__peg_._594 or 1599__SBML_DOT)SBML_DOT__peg_._593 or (1599__SBML_DOT)SBML_DOT__peg_._596 or 1599__SBML_DOT)SBML_DOT__peg_._677).
- H2O [cytosol] + ATP [cytosol] + fe3 [extracellular] -> ADP [cytosol] + Phosphate [cytosol] + H+ [cytosol] + fe3 [cytosol]. ATP phosphohydrolase (ferric-ion-transporting) (EC 3.6.3.30, 7.2.2.e), no gene assigned.
- H+ [cytosol] + Na+ [extracellular] <-> H+ [extracellular] + Na+ [cytosol]. Proton sodium antiport, encoded by 1599__SBML_DOT)SBML_DOT__peg_._502 or 1599__SBML_DOT)SBML_DOT__peg_._371 or 1599__SBML_DOT)SBML_DOT__peg_._371.
- Mn2+ [extracellular] + H+ [extracellular] -> Mn2+ [cytosol] + H+ [cytosol]. manganese transport in via proton symport (EC 2.A.55.-.-), encoded by 1599__SBML_DOT)SBML_DOT__peg_._1223 or 1599__SBML_DOT)SBML_DOT__peg_._506.
- Co2+ [cytosol] <-> Co2+ [extracellular]. cobalt transport in/out via permease (no H+), encoded by 1599__SBML_DOT)SBML_DOT__peg_._1235 or 1599__SBML_DOT)SBML_DOT__peg_._750.
- H2O [cytosol] + ATP [cytosol] + ARSENOBETAINE [extracellular] -> ADP [cytosol] + Phosphate [cytosol] + H+ [cytosol] + ARSENOBETAINE [cytosol]. arsenobetaine transport in via ABC system, encoded by (1599__SBML_DOT)SBML_DOT__peg_._1936 or 1599__SBML_DOT)SBML_DOT__peg_._510) and (1599__SBML_DOT)SBML_DOT__peg_._1936 or 1599__SBML_DOT)SBML_DOT__peg_._511) and 1599__SBML_DOT)SBML_DOT__peg_._509.
- H2O [cytosol] + ATP [cytosol] + L-Methionine S-oxide [extracellular] -> ADP [cytosol] + Phosphate [cytosol] + H+ [cytosol] + L-Methionine S-oxide [cytosol]. L-methionine S-oxide transport via ABC system, encoded by 1599__SBML_DOT)SBML_DOT__peg_._855 and 1599__SBML_DOT)SBML_DOT__peg_._856.
- H2O [cytosol] + ATP [cytosol] + Hg2+ [cytosol] -> ADP [cytosol] + Phosphate [cytosol] + H+ [cytosol] + Hg2+ [extracellular]. Mercury (Hg+2) ABC transporter, encoded by 1599__SBML_DOT)SBML_DOT__peg_._1140 or 1599__SBML_DOT)SBML_DOT__peg_._1686 or 1599__SBML_DOT)SBML_DOT__peg_._1765 or 1599__SBML_DOT)SBML_DOT__peg_._350 or 1599__SBML_DOT)SBML_DOT__peg_._465.
- H2O [cytosol] + ATP [cytosol] + Ala-Leu [extracellular] -> ADP [cytosol] + Phosphate [cytosol] + H+ [cytosol] + Ala-Leu [cytosol]. oligopeptide-transporting ATPase (EC 3.6.3.23, 3.A.1.5.-), encoded by 1599__SBML_DOT)SBML_DOT__peg_._592 or 1599__SBML_DOT)SBML_DOT__peg_._594 or 1599__SBML_DOT)SBML_DOT__peg_._593 or (1599__SBML_DOT)SBML_DOT__peg_._596 or 1599__SBML_DOT)SBML_DOT__peg_._677).
- H2O [cytosol] + ATP [cytosol] + gly-asp-L [extracellular] -> ADP [cytosol] + Phosphate [cytosol] + H+ [cytosol] + gly-asp-L [cytosol]. oligopeptide-transporting ATPase (EC 3.6.3.23), encoded by 1599__SBML_DOT)SBML_DOT__peg_._592 or 1599__SBML_DOT)SBML_DOT__peg_._594 or 1599__SBML_DOT)SBML_DOT__peg_._593 or (1599__SBML_DOT)SBML_DOT__peg_._596 or 1599__SBML_DOT)SBML_DOT__peg_._677).
- H2O [cytosol] + ATP [cytosol] + D-Ribose [extracellular] -> ADP [cytosol] + Phosphate [cytosol] + H+ [cytosol] + D-Ribose [cytosol]. monosaccharide-transporting ATPase (EC 3.6.3.17), encoded by 1599__SBML_DOT)SBML_DOT__peg_._1501.
- H+ [extracellular] + HYXN [extracellular] <-> H+ [cytosol] + HYXN [cytosol]. Hypoxanthine ion-coupled transport, encoded by 1599__SBML_DOT)SBML_DOT__peg_._1094 or 1599__SBML_DOT)SBML_DOT__peg_._192 or 1599__SBML_DOT)SBML_DOT__peg_._539.
- H2O [cytosol] + ATP [cytosol] + crotonobetaine [extracellular] -> ADP [cytosol] + Phosphate [cytosol] + H+ [cytosol] + crotonobetaine [cytosol]. Crotono-betaine ABC transport, encoded by (1599__SBML_DOT)SBML_DOT__peg_._1936 or 1599__SBML_DOT)SBML_DOT__peg_._510) and (1599__SBML_DOT)SBML_DOT__peg_._1936 or 1599__SBML_DOT)SBML_DOT__peg_._511) and 1599__SBML_DOT)SBML_DOT__peg_._509.
- H2O [cytosol] + ATP [cytosol] + gly-pro-L [extracellular] -> ADP [cytosol] + Phosphate [cytosol] + H+ [cytosol] + gly-pro-L [cytosol]. Dipeptide transport via ABC system (gly-pro-L) (EC 3.A.1.5.-), encoded by 1599__SBML_DOT)SBML_DOT__peg_._592 or 1599__SBML_DOT)SBML_DOT__peg_._594 or 1599__SBML_DOT)SBML_DOT__peg_._593 or (1599__SBML_DOT)SBML_DOT__peg_._596 or 1599__SBML_DOT)SBML_DOT__peg_._677).
- H2O [cytosol] + ATP [cytosol] + Gly-Leu [extracellular] -> ADP [cytosol] + Phosphate [cytosol] + H+ [cytosol] + Gly-Leu [cytosol]. Gly-Leu ABC transporters (EC 3.A.1.5.-), encoded by 1599__SBML_DOT)SBML_DOT__peg_._592 or 1599__SBML_DOT)SBML_DOT__peg_._594 or 1599__SBML_DOT)SBML_DOT__peg_._593 or (1599__SBML_DOT)SBML_DOT__peg_._596 or 1599__SBML_DOT)SBML_DOT__peg_._677).
- H2O [cytosol] + ATP [cytosol] + BIOT [extracellular] -> ADP [cytosol] + Phosphate [cytosol] + H+ [cytosol] + BIOT [cytosol]. Biotin ABC transporter, encoded by 1599__SBML_DOT)SBML_DOT__peg_._1526.
- H2O [cytosol] + ATP [cytosol] + Mn2+ [extracellular] -> ADP [cytosol] + Phosphate [cytosol] + Mn2+ [cytosol] + H+ [cytosol]. ABC-type manganese permease complex (EC 3.6.3.35, 3.A.1.15.-, 7.2.2.c), encoded by 1599__SBML_DOT)SBML_DOT__peg_._1616 and 1599__SBML_DOT)SBML_DOT__peg_._1617 and 1599__SBML_DOT)SBML_DOT__peg_._1618.
- O2 [extracellular] <-> O2 [cytosol]. O2 transport via diffusion, no gene assigned.
- H2O [cytosol] + ATP [cytosol] + gly-glu-L [extracellular] -> ADP [cytosol] + Phosphate [cytosol] + H+ [cytosol] + gly-glu-L [cytosol]. Dipeptide transport via ABC system (gly-glu), encoded by 1599__SBML_DOT)SBML_DOT__peg_._592 or 1599__SBML_DOT)SBML_DOT__peg_._594 or 1599__SBML_DOT)SBML_DOT__peg_._593 or (1599__SBML_DOT)SBML_DOT__peg_._596 or 1599__SBML_DOT)SBML_DOT__peg_._677).
- H2O [cytosol] + ATP [cytosol] + Ala-Gln [extracellular] -> ADP [cytosol] + Phosphate [cytosol] + H+ [cytosol] + Ala-Gln [cytosol]. oligopeptide-transporting ATPase (EC 3.6.3.23, 3.A.1.5.-), encoded by 1599__SBML_DOT)SBML_DOT__peg_._592 or 1599__SBML_DOT)SBML_DOT__peg_._594 or 1599__SBML_DOT)SBML_DOT__peg_._593 or (1599__SBML_DOT)SBML_DOT__peg_._596 or 1599__SBML_DOT)SBML_DOT__peg_._677).
- H+ [extracellular] + Uracil [extracellular] <-> H+ [cytosol] + Uracil [cytosol]. Uracil permease (EC 2.A.40.-.-), encoded by 1599__SBML_DOT)SBML_DOT__peg_._1272 or 1599__SBML_DOT)SBML_DOT__peg_._925.
- H2O [cytosol] + ATP [cytosol] + met-L-ala-L [extracellular] -> ADP [cytosol] + Phosphate [cytosol] + H+ [cytosol] + met-L-ala-L [cytosol]. Dipeptide transport via ABC system (met-ala) (EC 3.A.1.5.-), encoded by 1599__SBML_DOT)SBML_DOT__peg_._592 or 1599__SBML_DOT)SBML_DOT__peg_._594 or 1599__SBML_DOT)SBML_DOT__peg_._593 or (1599__SBML_DOT)SBML_DOT__peg_._596 or 1599__SBML_DOT)SBML_DOT__peg_._677).
- H2O [cytosol] + ATP [cytosol] + gly-asn-L [extracellular] -> ADP [cytosol] + Phosphate [cytosol] + H+ [cytosol] + gly-asn-L [cytosol]. Dipeptide transport via ABC system (gly-asn) (EC 3.A.1.5.-), encoded by 1599__SBML_DOT)SBML_DOT__peg_._592 or 1599__SBML_DOT)SBML_DOT__peg_._594 or 1599__SBML_DOT)SBML_DOT__peg_._593 or (1599__SBML_DOT)SBML_DOT__peg_._596 or 1599__SBML_DOT)SBML_DOT__peg_._677).
- K+ [extracellular] <-> K+ [cytosol]. Potassium uptake (EC 1.A.1.-.-), encoded by 1599__SBML_DOT)SBML_DOT__peg_._101.
- H2O [cytosol] + ATP [cytosol] + Ala-His [extracellular] -> ADP [cytosol] + Phosphate [cytosol] + H+ [cytosol] + Ala-His [cytosol]. oligopeptide-transporting ATPase (EC 3.6.3.23, 3.A.1.5.-), encoded by 1599__SBML_DOT)SBML_DOT__peg_._592 or 1599__SBML_DOT)SBML_DOT__peg_._594 or 1599__SBML_DOT)SBML_DOT__peg_._593 or (1599__SBML_DOT)SBML_DOT__peg_._596 or 1599__SBML_DOT)SBML_DOT__peg_._677).
- CO2 [extracellular] <-> CO2 [cytosol]. CO2 transporter via diffusion, no gene assigned.
- Cl- [extracellular] -> Cl- [cytosol]. chlorideion transport out via diffusion, no gene assigned.
- H2O [cytosol] + ATP [cytosol] + meso-2,6-Diaminopimelate [extracellular] -> ADP [cytosol] + Phosphate [cytosol] + H+ [cytosol] + meso-2,6-Diaminopimelate [cytosol]. M-diaminopimelic acid ABC transport (EC 7.4.2.-), no gene assigned.
- CoA [extracellular] -> CoA [cytosol]. CoA transporter, no gene assigned.
- H+ [extracellular] + ocdca [extracellular] -> H+ [cytosol] + ocdca [cytosol]. Octadecanoate transport via proton symport, no gene assigned.
- H2O [cytosol] + ATP [cytosol] + Spermidine [extracellular] -> ADP [cytosol] + Phosphate [cytosol] + H+ [cytosol] + Spermidine [cytosol]. spermidine transport via ABC system (EC 3.6.3.31), no gene assigned.
- L-Arginine [extracellular] + H+ [extracellular] -> L-Arginine [cytosol] + H+ [cytosol]. ARGt2, no gene assigned.
- H+ [extracellular] + L-Isoleucine [extracellular] -> H+ [cytosol] + L-Isoleucine [cytosol]. Branched chain amino acid:H+ symporter (Isoleucine), no gene assigned.
- H2O [cytosol] + ATP [cytosol] + Heme [extracellular] -> ADP [cytosol] + Phosphate [cytosol] + Heme [cytosol] + H+ [cytosol]. Heme transport via ABC system, no gene assigned.
- NADP [extracellular] -> NADP [cytosol]. NADP transporter, no gene assigned.
- H+ [extracellular] + Folate [extracellular] -> H+ [cytosol] + Folate [cytosol]. folate transport via proton simport, no gene assigned.
- H+ [extracellular] + Putrescine [extracellular] -> H+ [cytosol] + Putrescine [cytosol]. Transport of putrescine, extracellular, no gene assigned.
- L-Tryptophan [extracellular] + H+ [extracellular] -> L-Tryptophan [cytosol] + H+ [cytosol]. L-tryptophan transport in via proton symport (EC 2.A.3.1.-), no gene assigned.
- NAD [cytosol] + 2.8 H+ [extracellular] + 2-Demethylmenaquinol 8 [cytosol] -> NADH [cytosol] + 3.8 H+ [cytosol] + 2-Demethylmenaquinone 8 [cytosol]. NADH dehydrogenase (demethylmenaquinone-8 & 2.8 protons) (EC 1.6.5.3), no gene assigned.
- Sulfate [extracellular] + H+ [extracellular] -> Sulfate [cytosol] + H+ [cytosol]. sulfate transport in via proton symport (EC 2.A.53.-.-), no gene assigned.
- H+ [extracellular] + L-Valine [extracellular] -> H+ [cytosol] + L-Valine [cytosol]. L-valine transport in via proton symport, no gene assigned.
- Ca2+ [extracellular] + H+ [cytosol] -> Ca2+ [cytosol] + H+ [extracellular]. calcium transport in/out via proton antiporter (EC 2.A.19.-.-), no gene assigned.
- H+ [extracellular] + Riboflavin [extracellular] -> H+ [cytosol] + Riboflavin [cytosol]. riboflavin transport in via proton symport, no gene assigned.
- Menaquinone 7 [extracellular] -> Menaquinone 7 [cytosol]. Menaquinone transport, no gene assigned.
- H2O [cytosol] + ATP [cytosol] + Cu2+ [extracellular] -> ADP [cytosol] + Phosphate [cytosol] + Cu2+ [cytosol] + H+ [cytosol]. Copper transport via ABC system, encoded by 1599__SBML_DOT)SBML_DOT__peg_._1140 or 1599__SBML_DOT)SBML_DOT__peg_._1686 or 1599__SBML_DOT)SBML_DOT__peg_._1765 or 1599__SBML_DOT)SBML_DOT__peg_._350 or 1599__SBML_DOT)SBML_DOT__peg_._465.
- H2O [cytosol] + ATP [cytosol] + Cu2+ [cytosol] -> ADP [cytosol] + Phosphate [cytosol] + Cu2+ [extracellular] + H+ [cytosol]. Copper-transporting ATPase (EC 3.6.3.-, 3.6.3.4, 3.A.3.-.-), encoded by 1599__SBML_DOT)SBML_DOT__peg_._1140 or 1599__SBML_DOT)SBML_DOT__peg_._1686 or 1599__SBML_DOT)SBML_DOT__peg_._1765 or 1599__SBML_DOT)SBML_DOT__peg_._350 or 1599__SBML_DOT)SBML_DOT__peg_._465.
- H2O [cytosol] + ATP [cytosol] + Mg [extracellular] -> ADP [cytosol] + Phosphate [cytosol] + H+ [cytosol] + Mg [cytosol]. Mg2+-importing ATPase (EC 3.6.3.2, 7.2.2.m), no gene assigned.
- Mg [cytosol] <-> Mg [extracellular]. magnesium transport in/out via permease (no H+) (EC 1.A.35.-.-), encoded by 1599__SBML_DOT)SBML_DOT__peg_._1235 or 1599__SBML_DOT)SBML_DOT__peg_._750.

Subsystem: Transport